One subsystem of 1316413.3 (emmamglass/Bacterial_Pathogens_GENRE_Database), a genome-scale metabolic model of Streptococcus salivarius: 12 reactions and 16 genes.
The model file names no subsystems; reactions are grouped by the subsystem or pathway that their identifiers have in BiGG, VMH, KEGG or MetaCyc, so a group may be only a fragment of its pathway.
The model names genes by KEGG entries, such as strs:SSAL8618_09570. These are probably homologs, not this organism's own genes.

1. Acetolactate Synthase, EC 2.2.1.6
   2 Pyruvate + H+ => ALCTT + CO2  (cytosol)
   Genes: strs:SSAL8618_09570 or stf:Ssal_00133 or ssah:HSISS4_01025

2. 2,3-Dihydroxy-3-Methylbutanoate:Nadp+ Oxidoreductase (Isomerizing), EC 1.1.1.86
   NADPH + H+ + ALCTT <=> NADP + 2,3-Dihydroxy-isovalerate  (cytosol)
   Genes: strs:SSAL8618_09560 or sgo:SGO_0528

3. 2,3-Dihydroxy-3-methylbutanoate hydro-lyase, EC 4.2.1.9
   2,3-Dihydroxy-isovalerate => H2O + 3-Methyl-2-oxobutanoate  (cytosol)
   Genes: ssah:HSISS4_01514 or ssah:HSISS4_01776

4. ATP:pantothenate 4'-phosphotransferase, EC 2.7.1.33, 2.7.1.34
   Pantetheine + ATP <=> Phosphopantetheine + ADP + H+  (cytosol)
   Genes: ssah:HSISS4_01094 or ssr:SALIVB_0863

5. Pantetheine-Phosphate Adenylyltransferase, EC 2.7.7.3
   ATP + Phosphopantetheine => Dephospho-CoA + PPi  (cytosol)
   Genes: ssah:HSISS4_01562

6. Dephospho-Coa Kinase, EC 2.7.1.24
   ATP + Dephospho-CoA => ADP + CoA + H+  (cytosol)
   Genes: stf:Ssal_01535 or ssah:HSISS4_00539

7. ATP:pantothenate 4'-phosphotransferase, EC 2.7.1.33
   PAN + ATP <=> 4-phosphopantothenate + ADP + H+  (cytosol)
   Genes: ssah:HSISS4_01094 or ssr:SALIVB_0863

8. (R)-4'-Phosphopantothenate:L-Cysteine Ligase, EC 6.3.2.5
   4-phosphopantothenate + CTP + L-Cysteine => PPi + CMP + 2 H+ + (R)-4'-Phosphopantothenoyl-L-cysteine  (cytosol)
   Genes: ssah:HSISS4_01099

9. ATP:pantothenate 4'-phosphotransferase, EC 2.7.1.33
   N-Pantothenoylcysteine + ATP <=> (R)-4'-Phosphopantothenoyl-L-cysteine + ADP + H+  (cytosol)
   Genes: ssah:HSISS4_01094 or ssr:SALIVB_0863

10. N-[(R)-4'-Phosphopantothenoyl]-L-cysteine carboxy-lyase, EC 4.1.1.36
   (R)-4'-Phosphopantothenoyl-L-cysteine + H+ => CO2 + Phosphopantetheine  (cytosol)
   Genes: ssah:HSISS4_01100

11. (R)-Pantoate:NADP+ 2-oxidoreductase, EC 1.1.1.169
   Pantoate + NADP <=> 2-Dehydropantoate + NADPH + H+  (cytosol)
   Genes: sdz:Asd1617_00381

12. CoA:apo-[acyl-carrier-protein] pantetheinephosphotransferase, EC 2.7.8.-, 2.7.8.7
   apo-ACP + CoA <=> Adenosine 3-5-bisphosphate + ACP  (cytosol)
   Genes: stf:Ssal_00296

Subsystem: Pantothenate and CoA biosynthesis